# Nucleotide metabolism - Pseudomonas eucalypticola
KEGG pathway pez01232
Organism: Pseudomonas eucalypticola (Prokaryotes > Bacteria > other Gammaproteobacteria > Pseudomonas)
The steps and any description are KEGG's general ones. This genome's genes are matched to them by orthology.
Class: Pathway map

Deoxyribonucleotide biosynthesis, ADP/GDP/CDP/UDP => dATP/dGTP/dCTP/dUTP (module M00053, complete in this genome)
1. ADP => dADP. dADP + Thioredoxin disulfide + H2O <=> Thioredoxin + ADP (R02017, EC 1.17.4.1). Catalysed by ribonucleoside-diphosphate reductase alpha chain: HWQ56_22645; ribonucleoside-diphosphate reductase beta chain: HWQ56_22650.
2. dADP <=> dATP. ATP + dADP <=> ADP + dATP (R01137, EC 2.7.4.6). Catalysed by nucleoside-diphosphate kinase: ndk (HWQ56_05655).
3. New starting compound: GDP => dGDP. dGDP + Thioredoxin disulfide + H2O <=> GDP + Thioredoxin (R02019, EC 1.17.4.1). Catalysed by ribonucleoside-diphosphate reductase alpha chain: HWQ56_22645; ribonucleoside-diphosphate reductase beta chain: HWQ56_22650.
4. dGDP <=> dGTP. ATP + dGDP <=> ADP + dGTP (R01857, EC 2.7.4.6). Catalysed by nucleoside-diphosphate kinase: ndk.
5. New starting compound: CDP => dCDP. dCDP + Thioredoxin disulfide + H2O <=> Thioredoxin + CDP (R02024, EC 1.17.4.1). Catalysed by ribonucleoside-diphosphate reductase alpha chain: HWQ56_22645; ribonucleoside-diphosphate reductase beta chain: HWQ56_22650.
6. dCDP <=> dCTP. ATP + dCDP <=> ADP + dCTP (R02326, EC 2.7.4.6). Catalysed by nucleoside-diphosphate kinase: ndk.
7. New starting compound: UDP <=> dUDP. dUDP + Thioredoxin disulfide + H2O <=> Thioredoxin + UDP (R02018, EC 1.17.4.1). Catalysed by ribonucleoside-diphosphate reductase alpha chain: HWQ56_22645; ribonucleoside-diphosphate reductase beta chain: HWQ56_22650.
8. dUDP <=> dUTP. ATP + dUDP <=> ADP + dUTP (R02331, EC 2.7.4.6). Catalysed by nucleoside-diphosphate kinase: ndk.

Guanine ribonucleotide biosynthesis, IMP => GDP,GTP (module M00050, complete in this genome)
1. IMP => Xanthosine 5'-phosphate. IMP + NAD+ + H2O <=> Xanthosine 5'-phosphate + NADH + H+ (R01130, EC 1.1.1.205). Catalysed by IMP dehydrogenase: guaB (HWQ56_05775).
2. Xanthosine 5'-phosphate => GMP. ATP + Xanthosine 5'-phosphate + Ammonia <=> AMP + Diphosphate + GMP (R01230, EC 6.3.5.2). Catalysed by GMP synthase (glutamine-hydrolysing): guaA (HWQ56_05780). Alternatively: ATP + Xanthosine 5'-phosphate + L-Glutamine + H2O <=> AMP + Diphosphate + GMP + L-Glutamate (R01231, EC 6.3.5.2). Catalysed by GMP synthase (glutamine-hydrolysing): guaA.
3. GMP <=> GDP. ATP + GMP <=> ADP + GDP (R00332, EC 2.7.4.8). Catalysed by guanylate kinase: gmk (HWQ56_28020).
4. GDP <=> GTP. ATP + GDP <=> ADP + GTP (R00330, EC 2.7.4.6). Catalysed by nucleoside-diphosphate kinase: ndk.

Pyrimidine ribonucleotide biosynthesis, UMP => UDP/UTP,CDP/CTP (module M00052, complete in this genome)
1. UMP <=> UDP. ATP + UMP <=> ADP + UDP (R00158, EC 2.7.4.22). Catalysed by uridylate kinase: pyrH (HWQ56_22130).
2. UDP <=> UTP. ATP + UDP <=> ADP + UTP (R00156, EC 2.7.4.6). Catalysed by nucleoside-diphosphate kinase: ndk.
3. UTP => CTP. ATP + UTP + Ammonia <=> ADP + Orthophosphate + CTP (R00571, EC 6.3.4.2). Catalysed by CTP synthase: HWQ56_22050. Alternatively: ATP + UTP + L-Glutamine + H2O <=> ADP + Orthophosphate + CTP + L-Glutamate (R00573, EC 6.3.4.2). Catalysed by CTP synthase: HWQ56_22050.
4. CTP <=> CDP. ATP + CDP <=> ADP + CTP (R00570, EC 2.7.4.6). Catalysed by nucleoside-diphosphate kinase: ndk.

Adenine ribonucleotide degradation, AMP => Urate (module M00958, complete in this genome)
1. AMP => IMP. Reaction R00181. No gene is listed for this step.
2. IMP => Inosine. IMP + H2O <=> Inosine + Orthophosphate (R01126, EC 3.1.3.5, 3.1.3.-). Catalysed by 5'-nucleotidase: HWQ56_18345, HWQ56_24915; 5'/3'-nucleotidase: surE (HWQ56_22000); GMP/IMP 5'-nucleotidase: yrfG (HWQ56_01685).
3. From the substrate of step 1: AMP => Adenosine. AMP + H2O <=> Adenosine + Orthophosphate (R00183, EC 3.1.3.5). Catalysed by 5'-nucleotidase: HWQ56_18345, HWQ56_24915; 5'/3'-nucleotidase: surE.
4. Adenosine => Inosine. Adenosine + H2O <=> Inosine + Ammonia (R01560, EC 3.5.4.4). Catalysed by purine-nucleoside/S-methyl-5'-thioadenosine phosphorylase / adenosine deaminase: pgeF (HWQ56_24705).
5. Inosine <=> Hypoxanthine. Inosine + Orthophosphate <=> Hypoxanthine + alpha-D-Ribose 1-phosphate (R01863, EC 2.4.2.1). Catalysed by purine-nucleoside/S-methyl-5'-thioadenosine phosphorylase / adenosine deaminase: pgeF; purine/pyrimidine-nucleoside phosphorylase: HWQ56_08480.
6. Hypoxanthine => Xanthine. Hypoxanthine + NAD+ + H2O <=> Xanthine + NADH + H+ (R01768, EC 1.17.1.4). Catalysed by xanthine dehydrogenase YagR molybdenum-binding subunit: HWQ56_12875, HWQ56_25050; xanthine dehydrogenase YagS FAD-binding subunit: HWQ56_12870, HWQ56_25055; xanthine dehydrogenase small subunit: xdhA (HWQ56_07900); xanthine dehydrogenase large subunit: xdhB (HWQ56_07895); xanthine dehydrogenase YagT iron-sulfur-binding subunit: HWQ56_12865, HWQ56_25060.
7. Xanthine => Urate. Xanthine + NAD+ + H2O <=> Urate + NADH + H+ (R02103, EC 1.17.1.4). Catalysed by xanthine dehydrogenase YagR molybdenum-binding subunit: HWQ56_12875, HWQ56_25050; xanthine dehydrogenase YagS FAD-binding subunit: HWQ56_12870, HWQ56_25055; xanthine dehydrogenase small subunit: xdhA; xanthine dehydrogenase large subunit: xdhB; xanthine dehydrogenase YagT iron-sulfur-binding subunit: HWQ56_12865, HWQ56_25060.

Adenine ribonucleotide biosynthesis, IMP => ADP,ATP (module M00049, complete in this genome)
1. IMP => N6-(1,2-Dicarboxyethyl)-AMP. GTP + IMP + L-Aspartate <=> GDP + Orthophosphate + N6-(1,2-Dicarboxyethyl)-AMP (R01135, EC 6.3.4.4). Catalysed by adenylosuccinate synthase: HWQ56_02815.
2. N6-(1,2-Dicarboxyethyl)-AMP => AMP. N6-(1,2-Dicarboxyethyl)-AMP <=> Fumarate + AMP (R01083, EC 4.3.2.2). Catalysed by adenylosuccinate lyase: purB (HWQ56_09585).
3. AMP <=> ADP. ATP + AMP <=> 2 ADP (R00127, EC 2.7.4.3). Catalysed by adenylate kinase: adk (HWQ56_06220).
4. ADP <=> ATP. ATP + NDP <=> ADP + Nucleoside triphosphate (R00331, EC 2.7.4.6). Catalysed by nucleoside-diphosphate kinase: ndk.

Guanine ribonucleotide degradation, GMP => Urate (module M00959, complete in this genome)
1. GMP => Guanosine. GMP + H2O <=> Guanosine + Orthophosphate (R01227, EC 3.1.3.5, 3.1.3.-). Catalysed by 5'-nucleotidase: HWQ56_18345, HWQ56_24915; 5'/3'-nucleotidase: surE; GMP/IMP 5'-nucleotidase: yrfG.
2. Guanosine <=> Guanine. Guanosine + Orthophosphate <=> Guanine + alpha-D-Ribose 1-phosphate (R02147, EC 2.4.2.1). Catalysed by purine-nucleoside/S-methyl-5'-thioadenosine phosphorylase / adenosine deaminase: pgeF; purine/pyrimidine-nucleoside phosphorylase: HWQ56_08480.
3. Guanine => Xanthine. Guanine + H2O <=> Xanthine + Ammonia (R01676, EC 3.5.4.3). Catalysed by guanine deaminase: guaD (HWQ56_07885).
4. Xanthine => Urate. Reaction R02103 (HWQ56_12875, HWQ56_25050, HWQ56_12870, HWQ56_25055, xdhA, xdhB, HWQ56_12865, HWQ56_25060), as in step 7 of module M00958.

Pyrimidine deoxyribonucleotide biosynthesis, UDP => dTTP (module M00938, partly present)
1. UDP <=> dUDP. Reaction R02018 (HWQ56_22645, HWQ56_22650), as in step 7 of module M00053.
2. dUDP <=> dUTP. Reaction R02331 (ndk), as in step 8 of module M00053.
3. dUTP => dUMP. dUTP + H2O <=> dUMP + Diphosphate (R02100, EC 3.6.1.23). Catalysed by dUTP diphosphatase: dut (HWQ56_27980).
4. dUMP => dTMP. dUMP + 5,10-Methylenetetrahydrofolate <=> Dihydrofolate + dTMP (R02101, EC 2.1.1.45). Catalysed by thymidylate synthase: HWQ56_27555.
5. dTMP => dTDP. Reaction R02094. No gene is listed for this step.
6. dTDP <=> dTTP. ATP + dTDP <=> ADP + dTTP (R02093, EC 2.7.4.6). Catalysed by nucleoside-diphosphate kinase: ndk.

Further reactions
AMP => Adenine. AMP + H2O <=> Adenine + D-Ribose 5-phosphate (R00182, EC 3.2.2.4). Catalysed by AMP nucleosidase: amn (HWQ56_25270); pyrimidine/purine-5'-nucleotide nucleosidase: HWQ56_13035.
Adenine <=> AMP. AMP + Diphosphate <=> Adenine + 5-Phospho-alpha-D-ribose 1-diphosphate (R00190, EC 2.4.2.7). Catalysed by adenine phosphoribosyltransferase: HWQ56_08020.
Adenine => Hypoxanthine. Adenine + H2O <=> Hypoxanthine + Ammonia (R01244, EC 3.5.4.2). Catalysed by adenine deaminase: HWQ56_03440.
Hypoxanthine => IMP. IMP + Diphosphate <=> Hypoxanthine + 5-Phospho-alpha-D-ribose 1-diphosphate (R01132, EC 2.4.2.8). Catalysed by hypoxanthine phosphoribosyltransferase: HWQ56_04645.
dGTP => Deoxyguanosine. dGTP + H2O <=> Deoxyguanosine + Triphosphate (R01856, EC 3.1.5.1). Catalysed by dGTPase: HWQ56_08995.
dGMP => Deoxyguanosine. dGMP + H2O <=> Deoxyguanosine + Orthophosphate (R01968, EC 3.1.3.5). Catalysed by 5'-nucleotidase: HWQ56_18345, HWQ56_24915; 5'/3'-nucleotidase: surE.
Guanine => GMP. GMP + Diphosphate <=> Guanine + 5-Phospho-alpha-D-ribose 1-diphosphate (R01229, EC 2.4.2.22, 2.4.2.8). Catalysed by hypoxanthine phosphoribosyltransferase: HWQ56_04645; xanthine phosphoribosyltransferase: HWQ56_01155.
dGMP <=> dGDP. ATP + dGMP <=> ADP + dGDP (R02090, EC 2.7.4.8). Catalysed by guanylate kinase: gmk.
CMP => Cytosine. CMP + H2O <=> Cytosine + D-Ribose 5-phosphate (R00510, EC 3.2.2.10). Catalysed by pyrimidine/purine-5'-nucleotide nucleosidase: HWQ56_13035.
Cytosine => Uracil. Cytosine + H2O <=> Uracil + Ammonia (R00974, EC 3.5.4.1). Catalysed by cytosine/creatinine deaminase: codA (HWQ56_15585).
Uracil => UMP. UMP + Diphosphate <=> Uracil + 5-Phospho-alpha-D-ribose 1-diphosphate (R00966, EC 2.4.2.9). Catalysed by uracil phosphoribosyltransferase: upp (HWQ56_04640); pyrimidine operon attenuation protein / uracil phosphoribosyltransferase: pyrR (HWQ56_27060).
UMP => Uridine. UMP + H2O <=> Uridine + Orthophosphate (R00963, EC 3.1.3.5). Catalysed by 5'-nucleotidase: HWQ56_18345, HWQ56_24915; 5'/3'-nucleotidase: surE.
UMP => Uracil. UMP + H2O <=> Uracil + D-Ribose 5-phosphate (R12955, EC 3.2.2.10). Catalysed by pyrimidine/purine-5'-nucleotide nucleosidase: HWQ56_13035.
Uridine <=> Uracil. Uridine + Orthophosphate <=> Uracil + alpha-D-Ribose 1-phosphate (R01876, EC 2.4.2.2). Catalysed by purine/pyrimidine-nucleoside phosphorylase: HWQ56_08480.
CMP => Cytidine. CMP + H2O <=> Cytidine + Orthophosphate (R00511, EC 3.1.3.5). Catalysed by 5'-nucleotidase: HWQ56_18345, HWQ56_24915; 5'/3'-nucleotidase: surE.
CMP <=> CDP. ATP + CMP <=> ADP + CDP (R00512, EC 2.7.4.25). Catalysed by CMP/dCMP kinase: cmk (HWQ56_21400).
Cytidine <=> Cytosine. Cytidine + Orthophosphate <=> Cytosine + alpha-D-Ribose 1-phosphate (R02296, EC 2.4.2.2). Catalysed by purine/pyrimidine-nucleoside phosphorylase: HWQ56_08480.
dUMP => Deoxyuridine. dUMP + H2O <=> Deoxyuridine + Orthophosphate (R02102, EC 3.1.3.5). Catalysed by 5'-nucleotidase: HWQ56_18345, HWQ56_24915; 5'/3'-nucleotidase: surE.
dCMP => Deoxycytidine. dCMP + H2O <=> Deoxycytidine + Orthophosphate (R01664, EC 3.1.3.5). Catalysed by 5'-nucleotidase: HWQ56_18345, HWQ56_24915; 5'/3'-nucleotidase: surE.
dCMP <=> dCDP. ATP + dCMP <=> ADP + dCDP (R01665, EC 2.7.4.25). Catalysed by CMP/dCMP kinase: cmk.
dCTP => dUTP. dCTP + H2O <=> dUTP + Ammonia (R02325, EC 3.5.4.13). Catalysed by dCTP deaminase: HWQ56_22425.
dTMP => Thymidine. dTMP + H2O <=> Thymidine + Orthophosphate (R01569, EC 3.1.3.5). Catalysed by 5'-nucleotidase: HWQ56_18345, HWQ56_24915; 5'/3'-nucleotidase: surE.
dTMP => Thymine. dTMP + H2O <=> Thymine + 2-Deoxy-D-ribose 1-phosphate (R12956, EC 3.2.2.10). Catalysed by pyrimidine/purine-5'-nucleotide nucleosidase: HWQ56_13035.
Thymidine <=> Thymine. Thymidine + Orthophosphate <=> Thymine + 2-Deoxy-D-ribose 1-phosphate (R01570, EC 2.4.2.2). Catalysed by purine/pyrimidine-nucleoside phosphorylase: HWQ56_08480.
dTTP => dTMP. dTTP + H2O <=> dTMP + Diphosphate (R11323, EC 3.6.1.9, 3.6.1.-). Catalysed by nucleoside triphosphate diphosphatase: mazG (HWQ56_22510); nucleoside triphosphate pyrophosphatase: maf (HWQ56_24315).
Adenosine <=> Adenine. Adenosine + Orthophosphate <=> Adenine + alpha-D-Ribose 1-phosphate (R01561, EC 2.4.2.1). Catalysed by purine-nucleoside/S-methyl-5'-thioadenosine phosphorylase / adenosine deaminase: pgeF; purine/pyrimidine-nucleoside phosphorylase: HWQ56_08480.
Xanthine => Xanthosine 5'-phosphate. Xanthosine 5'-phosphate + Diphosphate <=> Xanthine + 5-Phospho-alpha-D-ribose 1-diphosphate (R02142, EC 2.4.2.22, 2.4.2.8). Catalysed by hypoxanthine phosphoribosyltransferase: HWQ56_04645; xanthine phosphoribosyltransferase: HWQ56_01155.
Xanthosine 5'-phosphate => Xanthosine. Xanthosine 5'-phosphate + H2O <=> Xanthosine + Orthophosphate (R02719, EC 3.1.3.5). Catalysed by 5'-nucleotidase: HWQ56_18345, HWQ56_24915; 5'/3'-nucleotidase: surE.
Xanthosine <=> Xanthine. Xanthosine + Orthophosphate <=> Xanthine + alpha-D-Ribose 1-phosphate (R02297, EC 2.4.2.1). Catalysed by purine/pyrimidine-nucleoside phosphorylase: HWQ56_08480.
ATP => AMP. ATP + H2O <=> AMP + Diphosphate (R00087, EC 3.6.1.9). Catalysed by nucleoside triphosphate diphosphatase: mazG.
GTP => GMP. GTP + H2O <=> GMP + Diphosphate (R00426, EC 3.6.1.9). Catalysed by nucleoside triphosphate diphosphatase: mazG.
UTP => UMP. UTP + H2O <=> UMP + Diphosphate (R00662, EC 3.6.1.9, 3.6.1.-). Catalysed by nucleoside triphosphate diphosphatase: mazG; nucleoside triphosphate pyrophosphatase: maf; UTP pyrophosphatase: HWQ56_26825.
CTP => CMP. CTP + H2O <=> CMP + Diphosphate (R00515, EC 3.6.1.9, 3.6.1.-). Catalysed by nucleoside triphosphate diphosphatase: mazG; nucleoside triphosphate pyrophosphatase: maf.
XTP => Xanthosine 5'-phosphate. XTP + H2O <=> Xanthosine 5'-phosphate + Diphosphate (R02720, EC 3.6.1.66). Catalysed by XTP/dITP diphosphohydrolase: rdgB (HWQ56_27125).
dIDP <=> dITP. ATP + dIDP <=> ADP + dITP (R03530, EC 2.7.4.6). Catalysed by nucleoside-diphosphate kinase: ndk.
dITP => 2'-Deoxyinosine 5'-phosphate. dITP + H2O <=> 2'-Deoxyinosine 5'-phosphate + Diphosphate (R03531, EC 3.6.1.66). Catalysed by XTP/dITP diphosphohydrolase: rdgB.
2'-Deoxyinosine 5'-phosphate => Deoxyinosine. 2'-Deoxyinosine 5'-phosphate + H2O <=> Deoxyinosine + Orthophosphate (R12958, EC 3.1.3.5). Catalysed by 5'-nucleotidase: HWQ56_18345, HWQ56_24915; 5'/3'-nucleotidase: surE.
IDP <=> ITP. ATP + IDP <=> ADP + ITP (R00722, EC 2.7.4.6). Catalysed by nucleoside-diphosphate kinase: ndk.
dAMP <=> dADP. ATP + dAMP <=> ADP + dADP (R01547, EC 2.7.4.3). Catalysed by adenylate kinase: adk.
dAMP => Deoxyadenosine. dAMP + H2O <=> Deoxyadenosine + Orthophosphate (R02088, EC 3.1.3.5). Catalysed by 5'-nucleotidase: HWQ56_18345, HWQ56_24915; 5'/3'-nucleotidase: surE.

Modules complete in this genome
Adenine ribonucleotide biosynthesis, IMP => ADP,ATP (M00049)
Guanine ribonucleotide biosynthesis, IMP => GDP,GTP (M00050)
Pyrimidine ribonucleotide biosynthesis, UMP => UDP/UTP,CDP/CTP (M00052)
Deoxyribonucleotide biosynthesis, ADP/GDP/CDP/UDP => dATP/dGTP/dCTP/dUTP (M00053)
Guanine ribonucleotide degradation, GMP => Urate (M00959)
Adenine ribonucleotide degradation, AMP => Urate (M00958)
